One subsystem of SRR9275180.asm1 (Gibbons-Lab/2021_microbiome_course_data), a genome-scale metabolic model of an organism or community that the file does not name: 3 reactions and 5 genes.
The model file names no subsystems; reactions are grouped by the subsystem or pathway that their identifiers have in BiGG, VMH, KEGG or MetaCyc, so a group may be only a fragment of its pathway.

- H2O + Indole 3 acetaldehyde + NAD+ => 2 H+ + Indole 3 acetate + NADH in the cytosol. Aldehyde dehydrogenase (indole-3-acetaldehyde, NAD) (EC 1.2.1.3), encoded by k141_25_41.
- 2 Oxoadipate + CoA + NAD+ => CO2 + Glutaryl-CoA mitochondria + NADH in the cytosol. ODH2E, no gene assigned.
- 2-Oxoglutarate + L-Tryptophan <=> L-Glutamate + Indolepyruvate in the cytosol. Tryptophan transaminase (EC 2.6.1.27), encoded by k141_32_15 or k141_3_5 or k141_51_67 or k141_9_5.

Genes: k141_25_41, k141_32_15, k141_3_5, k141_51_67, k141_9_5

Subsystem: Tryptophan metabolism